# De Novo Triacylglycerol Biosynthesis TG(18:1(9Z)/14:1(9Z)/22:6(4Z,7Z,10Z,13Z,16Z,19Z)) (SMP0022262, PW023137)

Organism: Homo sapiens
Category: Metabolic

## Description
A triglyceride (TG, triacylglycerol, TAG, or triacylglyceride) is an ester derived from glycerol and three fatty acids. Triglycerides are the main constituents of body fat in humans and other animals, as well as vegetable fat. They are also present in the blood to enable the bidirectional transference of adipose fat and blood glucose from the liver, and are a major component of human skin oils. (Wikipedia) De novo biosynthesis of triglycerides is also known as the phosphatidic acid pathway, and it is mainly associated with the liver and adipose tissue. All membrane-localized enzymes are coloured dark green in the image. First, dihydroxyacetone phosphate (or glycerone phosphate) from glycolysis is used by the cytosolic enzyme glycerol-3-phosphate dehydrogenase [NAD(+)] to synthesize sn-glycerol 3-phosphate. Second, the mitochondrial outer membrane enzyme glycerol-3-phosphate acyltransferase esterifies an acyl-group to the sn-1 position of sn-glycerol 3-phosphate to form 1-acyl-sn-glycerol 3-phosphate (lysophosphatidic acid or LPA). The next three steps are localized to the endoplasmic reticulum membrane. The enzyme 1-acyl-sn-glycerol-3-phosphate acyltransferase converts LPA into phosphatidic acid (1,2-diacyl-sn-glycerol 3-phosphate) by esterifying an acyl-group to the sn-2 position of the glycerol backbone. Next, magnesium-dependent phosphatidate phosphatase catalyzes the conversion of phosphatidic acid into diacylglycerol. Last, the enzyme diacylglycerol O-acyltransferase synthesizes triacylglycerol from diacylglycerol and a fatty acyl-CoA.

## Reactions and transport
1. NADH + Dihydroxyacetone phosphate + Hydrogen Ion => NAD + Glycerol 3-phosphate; catalyst: Glycerol-3-phosphate dehydrogenase [NAD(+)], cytoplasmic (GPD1)
2. Oleoyl-CoA + Glycerol 3-phosphate => Coenzyme A + LPA(18:1(9Z)/0:0); catalyst: Glycerol-3-phosphate acyltransferase 1, mitochondrial (GPAM)
3. LPA(18:1(9Z)/0:0) + Myristoleoyl-CoA => Coenzyme A + PA(18:1(9Z)/14:1(9Z)); catalyst: 1-acyl-sn-glycerol-3-phosphate acyltransferase alpha (AGPAT1)
4. PA(18:1(9Z)/14:1(9Z)) + Water => DG(18:1(9Z)/14:1(9Z)/0:0) + Phosphate; catalyst: Phosphatidate phosphatase LPIN1 (LPIN1)
5. Docosahexaenoyl-CoA + DG(18:1(9Z)/14:1(9Z)/0:0) => Coenzyme A + TG(18:1(9Z)/14:1(9Z)/22:6(4Z,7Z,10Z,13Z,16Z,19Z)); catalyst: Diacylglycerol O-acyltransferase 1 (DGAT1)

## Linked pathways
Glycolysis via Dihydroxyacetone phosphate

## Proteins
Glycerol-3-phosphate acyltransferase 1, mitochondrial (GPAM, Q9HCL2); Glycerol-3-phosphate dehydrogenase [NAD(+)], cytoplasmic (GPD1, P21695); 1-acyl-sn-glycerol-3-phosphate acyltransferase alpha (AGPAT1, Q99943); Diacylglycerol O-acyltransferase 1 (DGAT1, O75907); Phosphatidate phosphatase LPIN1 (LPIN1, Q14693)

## Metabolites
Coenzyme A; DG(18:1(9Z)/14:1(9Z)/0:0); Dihydroxyacetone phosphate; Docosahexaenoyl-CoA; Glycerol 3-phosphate; Hydrogen Ion; LPA(18:1(9Z)/0:0); Myristoleoyl-CoA; NAD; NADH; Oleoyl-CoA; PA(18:1(9Z)/14:1(9Z)); Phosphate; TG(18:1(9Z)/14:1(9Z)/22:6(4Z,7Z,10Z,13Z,16Z,19Z)); Water

## References
PMID 18238778, PMID 21873652, PMID 16214399, PMID 8944226, PMID 24549054, PMID 7772607, PMID 14702039, PMID 17974005